Phenylalanine, tyrosine and tryptophan biosynthesis in an organism or community that the file does not name
Subsystem of GCF_001423985 (apachecolab/GEM-Generation-Pipeline), a genome-scale metabolic model of an organism or community that the file does not name. It holds 3 reactions and 3 genes.
The model file names no subsystems; reactions are grouped by the subsystem or pathway that their identifiers have in BiGG, VMH, KEGG or MetaCyc, so a group may be only a fragment of its pathway.

1. Anthranilate synthase 2, EC 4.1.3.27
   Chorismate + Ammonium → Anthranilate + H2O + H+ + Pyruvate  (cytosol)
   Genes: WP_056073851.1
   KEGG R00985; MetaNetX MNXR95844

2. L-Arogenate hydro-lyase, EC 4.2.1.51, 4.2.1.91
   L-Arogenate → CO2 + H2O + L-Phenylalanine  (cytosol)
   Genes: WP_056072366.1
   Rhea 12536, 12537; KEGG R00691; MetaNetX MNXR95958

3. C4HP
   3-(4-Hydroxyphenyl)pyruvate + H+ ⇌ 4-Hydroxyphenylacetaldehyde + CO2  (cytosol)
   Genes: WP_056068627.1